A KEGG organism pathway
Organism: Leuconostoc mesenteroides KFRI-MG (Prokaryotes > Bacteria > Bacilli > Leuconostoc)
Projected from a reference pathway through KEGG orthologs, so not all of it need apply to this organism.

Interactions and regulation (reference wiring, genes placed by orthology)
- Orthophosphate is linked to the complex of LMES_0520 [pstB]/LMES_0521 [pstB] + LMES_0519 [pstA] + LMES_0518 [pstC] + LMES_0515 [pstS]/LMES_0517 [pstS] (relation type not given).
- L-Glutamine is linked to the complex of LMES_0373 [glnQ] + LMES_1043 [glnP] + LMES_0372 [glnH]/LMES_0374 [glnH]/LMES_1044 [glnH] (relation type not given).
- Teichoic acid is linked to LMES_0912 [tagG] (relation type not given).
- L-Aspartate/L-Glutamate/L-Glutamine is linked to the complex of LMES_1687 [peb1A] + LMES_1685 [peb1B]/LMES_1686 [peb1B] + LMES_1688 [peb1C] (relation type not given).
- Spermidine/Putrescine is linked to the complex of LMES_0142 [potA] + LMES_0143 [potB] + LMES_0144 [potC] + LMES_0145 [potD] (relation type not given).
- L-Cystine is linked to LMES_0313 [tcyC] (relation type not given).
- L-Cystine is linked to the complex of LMES_0310 [tcyN]/LMES_0110 [tcyN] + LMES_0109 [tcyM]/LMES_0309 [tcyM] + LMES_0108 [tcyL]/LMES_0307 [tcyL] + LMES_0107 [tcyK]/LMES_0308 [tcyK] (relation type not given).
- L-Arginine/L-Lysine/L-Histidine is linked to the complex of LMES_0582 [artQ] + LMES_0556 [artR] (relation type not given).
- S-Methyl-L-cysteine is linked to the complex of LMES_0088 [yxeO] + LMES_0087 [yxeN] + LMES_0089 [yxeM] (relation type not given).
- Betaine/Choline/L-Proline is linked to the complex of LMES_0297 [proV] + LMES_0298 [proW] (relation type not given).
- L-Valine/L-Leucine/L-Isoleucine is linked to the complex of LMES_0416 [livF] + LMES_0415 [livG] + LMES_0414 [livM] + LMES_0413 [livH] + LMES_0412 [livK] (relation type not given).
- Bacitracin is linked to the complex of LMES_0759 [braD] + LMES_0760 [braE] (relation type not given).
- D-Methionine is linked to the complex of LMES_0362 [metN] + LMES_0361 [metI] + LMES_0095 [metQ]/LMES_0364 [metQ]/LMES_0365 [metQ] (relation type not given).
- Oligopeptide is linked to the complex of LMES_1680 [oppF] + LMES_1681 [oppD] + LMES_1682 [oppC] + LMES_1683 [oppB] + LMES_1684 [oppA]/LMES_0283 [oppA]/LMES_1567 [oppA] (relation type not given).
- Manganese is linked to the complex of LMES_0874 [mntA] + LMES_0875 [mntB] + LMES_0876 [mntC] (relation type not given).
- Adenosine/Inosine/Uridine is linked to the complex of LMES_0619 [bmpA]/LMES_0371 [bmpA] + LMES_0055 [nupC] + LMES_0053 [nupA] + LMES_0054 [nupB] (relation type not given).
- Biotin is linked to LMES_0245 [bioY]/LMES_0447 [bioY] (relation type not given).
- Biotin is linked to the complex of LMES_1326 [ecfT] group (LMES_1326 [ecfT], LMES_0690 [ecfT], LMES_1724 [ecfT], LMES_0178 [ecfT]) + LMES_0176 [ecfA1] + LMES_0245 [bioY]/LMES_0447 [bioY] + LMES_0177 [ecfA2] (relation type not given).

Genes
- LMES_0145: Spermidine/putrescine-binding periplasmic protein [K11069]
- LMES_0144: spermidine/putrescine ABC transporter permease protein [K11070]
- LMES_0143: spermidine/putrescine ABC transporter permease protein [K11071]
- LMES_0142: ABC-type spermidine/putrescine transport systems, ATPase component [K11072; EC 7.6.2.11]
- LMES_0298: ABC-type proline/glycine betaine transport system, permease component [K02001, K02002]
- LMES_0297: ABC-type proline/glycine betaine transport system, ATPase component [K02000; EC 7.6.2.9]
- LMES_0619: putative ABC-type transport system, periplasmic component/surface lipoprotein [K07335]
- LMES_0371: putative ABC-type transport system, periplasmic component/surface lipoprotein [K07335]
- LMES_0054: ABC-type uncharacterized transport system, permease component [K23535]
- LMES_0055: putative ABC-type transport system, permease component [K23536]
- LMES_0053: ABC-type uncharacterized transport systems, ATPase component [K23537]
- LMES_0515: ABC-type phosphate transport system, periplasmic component [K02040]
- LMES_0517: ABC-type phosphate transport system, periplasmic component [K02040]
- LMES_0518: ABC-type phosphate transport system, permease component [K02037]
- LMES_0519: ABC-type phosphate transport system, permease component [K02038]
- LMES_0520: ABC-type phosphate transport system, ATPase component [K02036; EC 7.3.2.1]
- LMES_0521: ABC-type phosphate transport system, ATPase component [K02036; EC 7.3.2.1]
- LMES_0372: ABC-type amino acid transport system, permease and periplasmic component [K10036]
- LMES_0374: ABC-type amino acid transport system, permease and periplasmic component [K10036]
- LMES_1044: ABC-type amino acid transport system, periplasmic component [K10036]
- LMES_1043: ABC-type amino acid transport system, pemease component [K10037]
- LMES_0373: ABC-type polar amino acid transport system, ATPase component [K10038; EC 7.4.2.1]
- LMES_1687: ABC-type amino acid transport/signal transduction systems, periplasmic component/domain protein [K10039]
- LMES_1685: ABC-type amino acid transport system, permease component [K10040]
- LMES_1686: ABC-type amino acid transport system, permease component [K10040]
- LMES_1688: ABC-type polar amino acid transport system, ATPase component [K10041; EC 7.4.2.1]
- LMES_0313: ABC-type polar amino acid transport system, ATPase component [K10010; EC 7.4.2.1]
- LMES_0107: ABC-type amino acid transport systems, periplasmic component [K16957]
- LMES_0308: ABC-type amino acid transport system, periplasmic component [K16957]
- LMES_0108: ABC-type amino acid transport permease component [K16958]
- LMES_0307: ABC-type amino acid transport system, permease component [K16958]
- LMES_0109: ABC-type amino acid transport permease component [K16959]
- LMES_0309: ABC-type amino acid transport system, permease component [K16959]
- LMES_0310: ABC-type polar amino acid transport system, ATPase component [K16960; EC 7.4.2.1]
- LMES_0110: ABC-type polar amino acid transport system, ATPase component [K16960; EC 7.4.2.1]
- LMES_0089: ABC-type amino acid transport system, periplasmic component [K16961]
- LMES_0087: ABC-type amino acid transport system, permease component [K16962]
- LMES_0088: ABC-type polar amino acid transport system, ATPase component [K16963]
- LMES_0582: ABC-type amino acid transport system, permease and periplasmic component [K17077, K23059]
- LMES_0556: ABC-type polar amino acid transport system, ATPase component [K23060; EC 7.4.2.1]
- LMES_0412: ABC-type branched-chain amino acid transport systems, periplasmic component [K01999]
- LMES_0413: Branched-chain amino acid ABC-type transport system, permease component [K01997]
- LMES_0414: putative ABC-type transport system, permease component [K01998]
- LMES_0415: ABC-type branched-chain amino acid transport systems, ATPase component [K01995]
- LMES_0416: ABC-type branched-chain amino acid transport systems, ATPase component [K01996]
- LMES_0095: ABC-type metal ion transport system, periplasmic component/surface antigen [K02073]
- LMES_0364: ABC-type metal ion transport system, periplasmic component/surface antigen [K02073]
- LMES_0365: ABC-type metal ion transport system, periplasmic component/surface antigen [K02073]
- LMES_0361: ABC-type metal ion transport system, permease component [K02072]
- LMES_0362: ABC-type metal ion transport system, ATPase component [K02071]
- LMES_1684: ABC-type oligopeptide transport system, periplasmic component [K15580]
- LMES_0283: ABC-type oligopeptide transport system, periplasmic component [K15580]
- LMES_1567: ABC-type oligopeptide transport system, periplasmic component [K15580]
- LMES_1683: ABC-type dipeptide/oligopeptide/nickel transport systems, permease component [K15581]
- LMES_1682: ABC-type dipeptide/oligopeptide/nickel transport systems, permease component [K15582]
- LMES_1681: ABC-type dipeptide/oligopeptide/nickel transport system, ATPase component [K15583]
- LMES_1680: ABC-type oligopeptide transport system, ATPase component [K10823]
- LMES_0876: ABC-type metal ion transport system, periplasmic component/surface adhesin [K19975]
- LMES_0875: ABC-type Mn2+/Zn2+ transport systems, permease component [K19976]
- LMES_0874: ABC-type Mn/Zn transport systems, ATPase component [K19973; EC 7.2.2.5]
- LMES_0245: hypothetical protein [K03523]
- LMES_0447: hypothetical protein [K03523]
- LMES_1326: ABC-type cobalt transport system, permease component CbiQ related transporter [K16785]
- LMES_0690: ABC-type cobalt transport system, permease component CbiQ related transporter [K16785]
- LMES_1724: ABC-type cobalt transport system, permease component CbiQ related transporter [K16785]
- LMES_0178: ABC-type cobalt transport system, permease component CbiQ related transporter [K16785]
- LMES_0176: ABC-type cobalt transport system, ATPase component [K16786; EC 7.-.-.-]
- LMES_0177: ABC-type cobalt transport system, ATPase component [K16787; EC 7.-.-.-]
- LMES_0912: hypothetical protein [K09692]
- LMES_0760: ABC-type antimicrobial peptide transport system, permease component [K19084]
- LMES_0759: ABC-type antimicrobial peptide transport system, ATPase component [K19083]
- LMES_0033: hypothetical protein [K16919]
- LMES_0032: ABC-type multidrug transport system, ATPase component [K16921]
- LMES_1690: ABC-type multidrug transport system, ATPase and permease component [K18889]
- LMES_1689: ABC-type multidrug transport system, ATPase and permease component [K18890]
- LMES_0324: ABC-type multidrug transport system, ATPase and permease component [K18891]
- LMES_0325: ABC-type multidrug transport system, ATPase and permease component [K18892]
- LMES_0064: ABC-type bacteriocin/lantibiotic exporter with double-glycine peptidase domain [K20344]
- LMES_0492: Cytochrome bd biosynthesis ABC-type transporter, ATPase and permease component [K16012]
- LMES_0491: Cytochrome bd biosynthesis ABC-type transporter, ATPase and permease component [K16013]

The pathway described above: ABC transporters - Leuconostoc mesenteroides KFRI-MG
KEGG pathway lmk02010
Class: Environmental Information Processing > Membrane transport
